Valine, leucine and isoleucine degradation - Herbaspirillum sp. DW155
KEGG pathway hew00280
Organism: Herbaspirillum sp. DW155 (Prokaryotes > Bacteria > Betaproteobacteria > Herbaspirillum)
Genes are placed on KEGG's reference pathway by orthology. The organism may not use every step.
Class: Metabolism > Amino acid metabolism

Leucine degradation, leucine => acetoacetate + acetyl-CoA (module M00036, partly present):
Step 1: L-Leucine <=> 4-Methyl-2-oxopentanoate. L-Leucine + 2-Oxoglutarate <=> 4-Methyl-2-oxopentanoate + L-Glutamate (R01090, EC 2.6.1.42). Catalysed by branched-chain amino acid aminotransferase: HBDW_06490, HBDW_23890, HBDW_25360.
Step 2: 4-Methyl-2-oxopentanoate + Enzyme N6-(lipoyl)lysine => [Dihydrolipoyllysine-residue (2-methylpropanoyl)transferase] S-(3-methylbutanoyl)dihydrolipoyllysine. Reaction R07601 then R07602. No gene is listed for this step.
Step 3: [Dihydrolipoyllysine-residue (2-methylpropanoyl)transferase] S-(3-methylbutanoyl)dihydrolipoyllysine => 3-Methylbutanoyl-CoA + Enzyme N6-(dihydrolipoyl)lysine. Reaction R04097. No gene is listed for this step.
Step 4: Enzyme N6-(dihydrolipoyl)lysine => Enzyme N6-(lipoyl)lysine. Enzyme N6-(dihydrolipoyl)lysine + NAD+ <=> Enzyme N6-(lipoyl)lysine + NADH + H+ (R07618, EC 1.8.1.4). Catalysed by dihydrolipoyl dehydrogenase: lpdA (HBDW_13550), lpdA (HBDW_30870).
Step 5: From the product of step 3: 3-Methylbutanoyl-CoA => 3-Methylcrotonyl-CoA. 3-Methylbutanoyl-CoA + FAD <=> 3-Methylcrotonyl-CoA + FADH2 (R04095, EC 1.3.8.4, 1.3.8.7). Catalysed by acyl-CoA dehydrogenase: HBDW_29330; isovaleryl-CoA dehydrogenase: HBDW_48190.
Step 6: 3-Methylcrotonyl-CoA => 3-Methylglutaconyl-CoA. ATP + 3-Methylcrotonyl-CoA + HCO3- <=> ADP + Orthophosphate + 3-Methylglutaconyl-CoA (R04138, EC 6.4.1.4). Catalysed by 3-methylcrotonyl-CoA carboxylase alpha subunit: HBDW_48230; 3-methylcrotonyl-CoA carboxylase beta subunit: HBDW_48220.
Step 7: 3-Methylglutaconyl-CoA <=> (S)-3-Hydroxy-3-methylglutaryl-CoA. (S)-3-Hydroxy-3-methylglutaryl-CoA <=> 3-Methylglutaconyl-CoA + H2O (R02085, EC 4.2.1.18). Catalysed by methylglutaconyl-CoA hydratase: HBDW_31850.
Step 8: (S)-3-Hydroxy-3-methylglutaryl-CoA => Acetoacetate. (S)-3-Hydroxy-3-methylglutaryl-CoA <=> Acetyl-CoA + Acetoacetate (R01360, EC 4.1.3.4). Catalysed by hydroxymethylglutaryl-CoA lyase: HBDW_48260.

Further reactions:
(S)-2-Methylbutanoyl-CoA => 2-Methylbut-2-enoyl-CoA. (S)-2-Methylbutanoyl-CoA + Acceptor <=> 2-Methylbut-2-enoyl-CoA + Reduced acceptor (R03172, EC 1.3.8.7). Catalysed by acyl-CoA dehydrogenase: HBDW_29330.
2-Methylbut-2-enoyl-CoA => (2S,3S)-3-Hydroxy-2-methylbutanoyl-CoA. (2S,3S)-3-Hydroxy-2-methylbutanoyl-CoA <=> 2-Methylbut-2-enoyl-CoA + H2O (R04204, EC 4.2.1.17). Catalysed by enoyl-CoA hydratase: HBDW_39900.
2-Methylacetoacetyl-CoA => Propanoyl-CoA + Acetyl-CoA. Propanoyl-CoA + Acetyl-CoA <=> CoA + 2-Methylacetoacetyl-CoA (R00927, EC 2.3.1.16). Catalysed by acetyl-CoA acyltransferase: HBDW_02170, HBDW_09700.
Acetyl-CoA <=> Acetoacetyl-CoA. 2 Acetyl-CoA <=> CoA + Acetoacetyl-CoA (R00238, EC 2.3.1.16, 2.3.1.9). Catalysed by acetyl-CoA C-acetyltransferase: HBDW_02090, HBDW_39040, HBDW_40980; acetyl-CoA acyltransferase: HBDW_02170, HBDW_09700.
2-Methylpropanoyl-CoA => 2-Methylprop-2-enoyl-CoA. 2-Methylpropanoyl-CoA + Acceptor <=> 2-Methylprop-2-enoyl-CoA + Reduced acceptor (R02661, EC 1.3.8.7). Catalysed by acyl-CoA dehydrogenase: HBDW_29330.
2-Methylprop-2-enoyl-CoA => (S)-3-Hydroxyisobutyryl-CoA. 2-Methylprop-2-enoyl-CoA + H2O <=> (S)-3-Hydroxyisobutyryl-CoA (R04224, EC 4.2.1.17). Catalysed by enoyl-CoA hydratase: HBDW_39900.
(S)-3-Hydroxyisobutyrate <=> (S)-Methylmalonate semialdehyde. (S)-3-Hydroxyisobutyrate + NAD+ <=> (S)-Methylmalonate semialdehyde + NADH + H+ (R05066, EC 1.1.1.31). Catalysed by 3-hydroxyisobutyrate dehydrogenase: mmsB (HBDW_31780), HBDW_45920.
(S)-Methylmalonate semialdehyde => Methylmalonate. (S)-Methylmalonate semialdehyde + NAD+ + H2O <=> Methylmalonate + NADH + H+ (R03869, EC 1.2.1.3). Catalysed by aldehyde dehydrogenase (NAD+): HBDW_09570, HBDW_21910, HBDW_36450, HBDW_45910.
3-Methylcrotonyl-CoA <=> 3-Hydroxyisovaleryl-CoA. 3-Hydroxyisovaleryl-CoA <=> 3-Methylcrotonyl-CoA + H2O (R04137, EC 4.2.1.17). Catalysed by enoyl-CoA hydratase: HBDW_39900.
L-Valine <=> 3-Methyl-2-oxobutanoic acid. L-Valine + 2-Oxoglutarate <=> 3-Methyl-2-oxobutanoic acid + L-Glutamate (R01214, EC 2.6.1.42). Catalysed by branched-chain amino acid aminotransferase: HBDW_06490, HBDW_23890, HBDW_25360.
2-Methyl-3-oxopropanoate => Propanoyl-CoA. 2-Methyl-3-oxopropanoate + CoA + NAD+ <=> Propanoyl-CoA + CO2 + NADH + H+ (R00922, EC 1.2.1.27). Catalysed by malonate-semialdehyde dehydrogenase (acetylating) / methylmalonate-semialdehyde dehydrogenase: HBDW_31790, HBDW_47780, HBDW_49260.
L-Isoleucine <=> (S)-3-Methyl-2-oxopentanoic acid. L-Isoleucine + 2-Oxoglutarate <=> (S)-3-Methyl-2-oxopentanoic acid + L-Glutamate (R02199, EC 2.6.1.42). Catalysed by branched-chain amino acid aminotransferase: HBDW_06490, HBDW_23890, HBDW_25360.
L-3-Aminoisobutanoate <=> (S)-Methylmalonate semialdehyde. L-Alanine + (S)-Methylmalonate semialdehyde <=> Pyruvate + L-3-Aminoisobutanoate (R04187, EC 2.6.1.18). Catalysed by beta-alanine--pyruvate transaminase: HBDW_47770.

Other genes on the map:
HBDW_47680: CoA transferase subunit
HBDW_47670: 3-oxoacid CoA-transferase subunit
HBDW_11500
HBDW_22890
